A KEGG organism pathway
Organism: Clostridioides difficile 630 (Prokaryotes > Bacteria > Clostridia > Clostridioides)
Genes are placed on KEGG's reference pathway by orthology. The organism may not use every step.

Reaction sequence 1:
Step 1: D-Fructose 6-phosphate => D-Glucosamine 6-phosphate. L-Glutamine + D-Fructose 6-phosphate <=> L-Glutamate + D-Glucosamine 6-phosphate (R00768, EC 2.6.1.16). Catalysed by glutamine---fructose-6-phosphate transaminase (isomerizing): glmS (CD630_01200).
Step 2: D-Glucosamine 6-phosphate => alpha-D-Glucosamine 1-phosphate. alpha-D-Glucosamine 1-phosphate <=> D-Glucosamine 6-phosphate (R02060, EC 5.4.2.10). Catalysed by phosphoglucosamine mutase: glmM (CD630_01190).
Step 3: alpha-D-Glucosamine 1-phosphate => N-Acetyl-alpha-D-glucosamine 1-phosphate. Acetyl-CoA + alpha-D-Glucosamine 1-phosphate <=> CoA + N-Acetyl-alpha-D-glucosamine 1-phosphate (R05332, EC 2.3.1.157). Catalysed by bifunctional UDP-N-acetylglucosamine pyrophosphorylase / glucosamine-1-phosphate N-acetyltransferase: glmU (CD630_35150).
Step 4: N-Acetyl-alpha-D-glucosamine 1-phosphate => UDP-N-acetyl-alpha-D-glucosamine. UTP + N-Acetyl-alpha-D-glucosamine 1-phosphate <=> Diphosphate + UDP-N-acetyl-alpha-D-glucosamine (R00416, EC 2.7.7.23). Catalysed by bifunctional UDP-N-acetylglucosamine pyrophosphorylase / glucosamine-1-phosphate N-acetyltransferase: glmU.
Step 5: UDP-N-acetyl-alpha-D-glucosamine => UDP-N-acetyl-3-(1-carboxyvinyl)-D-glucosamine. Phosphoenolpyruvate + UDP-N-acetyl-alpha-D-glucosamine <=> UDP-N-acetyl-3-(1-carboxyvinyl)-D-glucosamine + Orthophosphate (R00660, EC 2.5.1.7). Catalysed by UDP-N-acetylglucosamine 1-carboxyvinyltransferase: murA (CD630_01230).
Step 6: UDP-N-acetyl-3-(1-carboxyvinyl)-D-glucosamine => UDP-N-acetylmuramate. UDP-N-acetylmuramate + NAD+ <=> UDP-N-acetyl-3-(1-carboxyvinyl)-D-glucosamine + NADH + H+ (R03191, EC 1.3.1.98). Catalysed by UDP-N-acetylmuramate dehydrogenase: murB (CD630_34020). Alternatively: UDP-N-acetylmuramate + NADP+ <=> UDP-N-acetyl-3-(1-carboxyvinyl)-D-glucosamine + NADPH + H+ (R03192, EC 1.3.1.98). Catalysed by UDP-N-acetylmuramate dehydrogenase: murB.

Reaction sequence 2:
Step 1: alpha-D-Glucose => alpha-D-Glucose 6-phosphate. ATP + alpha-D-Glucose <=> ADP + alpha-D-Glucose 6-phosphate (R01786, EC 2.7.1.2). Catalysed by glucokinase: CD630_24590.
Step 2: alpha-D-Glucose 6-phosphate => D-Glucose 1-phosphate. D-Glucose 1-phosphate <=> alpha-D-Glucose 6-phosphate (R00959, EC 5.4.2.2). Catalysed by phosphoglucomutase: pgm (CD630_15770), pgmA (CD630_27800).
Step 3: D-Glucose 1-phosphate => UDP-glucose. UTP + D-Glucose 1-phosphate <=> Diphosphate + UDP-glucose (R00289, EC 2.7.7.9). Catalysed by UTP--glucose-1-phosphate uridylyltransferase: gtaB (CD630_27150), gtaB1 (CD630_34880).

Reaction sequence 3 (genes listed for only part of it):
Step 1: D-Fructose 6-phosphate <=> D-Mannose 6-phosphate. D-Mannose 6-phosphate <=> D-Fructose 6-phosphate (R00772, EC 5.3.1.8). Catalysed by mannose-6-phosphate isomerase: pmi (CD630_24910).
Step 2: D-Mannose 6-phosphate => D-Mannose 1-phosphate. Reaction R01818. No gene is listed for this step.
Step 3: D-Mannose 1-phosphate => GDP-mannose. GTP + D-Mannose 1-phosphate <=> Diphosphate + GDP-mannose (R00885, EC 2.7.7.13). Catalysed by mannose-1-phosphate guanylyltransferase: manC (CD630_27790).

Further reactions:
  D-Ribulose 5-phosphate => D-Arabinose 5-phosphate. D-Arabinose 5-phosphate <=> D-Ribulose 5-phosphate (R01530, EC 5.3.1.13). Catalysed by arabinose-5-phosphate isomerase: CD630_30280.
  1,6-Anhydro-N-acetyl-beta-muramate => N-Acetylmuramic acid 6-phosphate. ATP + 1,6-Anhydro-N-acetyl-beta-muramate + H2O <=> ADP + N-Acetylmuramic acid 6-phosphate (R12755, EC 2.7.1.170). Catalysed by anhydro-N-acetylmuramic acid kinase: anmK (CD630_30510).
  UDP-glucose => UDP-glucuronate. UDP-glucose + H2O + 2 NAD+ <=> UDP-glucuronate + 2 NADH + 2 H+ (R00286, EC 1.1.1.22). Catalysed by UDPglucose 6-dehydrogenase: rkpK (CD630_27710).
  alpha-D-Galactose 1-phosphate => UDP-alpha-D-galactose. UDP-glucose + alpha-D-Galactose 1-phosphate <=> D-Glucose 1-phosphate + UDP-alpha-D-galactose (R00955, EC 2.7.7.12). Catalysed by UDPglucose--hexose-1-phosphate uridylyltransferase: CD630_13400.
  UDP-N-acetyl-alpha-D-glucosamine <=> UDP-N-acetyl-D-mannosamine (R00420, EC 5.1.3.14). Catalysed by UDP-N-acetylglucosamine 2-epimerase (non-hydrolysing): mnaA (CD630_10330).
  UDP-glucose <=> UDP-alpha-D-galactose (R00291, EC 5.1.3.2). Catalysed by UDP-glucose 4-epimerase: galE (CD630_27140).
  D-Glucose 1-phosphate => ADP-glucose. ATP + D-Glucose 1-phosphate <=> Diphosphate + ADP-glucose (R00948, EC 2.7.7.27). Catalysed by glucose-1-phosphate adenylyltransferase: glgC (CD630_08820), glgD (CD630_08830).
  alpha-D-Glucose 6-phosphate <=> D-Fructose 6-phosphate (R13199, EC 5.3.1.9). Catalysed by glucose-6-phosphate isomerase: pgi (CD630_32850).
  D-Fructose => D-Fructose 6-phosphate. ATP + D-Fructose <=> ADP + D-Fructose 6-phosphate (R00760, EC 2.7.1.4). Catalysed by fructokinase: scrK (CD630_18060).

The pathway described above: Biosynthesis of nucleotide sugars - Clostridioides difficile 630
KEGG pathway cdf01250
Class: Pathway map

Modules complete in this genome:
  UDP-Glc biosynthesis, Glc => UDP-Glc (M00549)
  UDP-GlcNAc biosynthesis, prokaryotes, Fru-6P => UDP-GlcNAc (M00909)
  UDP-MurNAc biosynthesis, Fru-6P => UDP-MurNAc (M00995)
